Gut microbiome atlas model msp_0467: D-Glutamine and D-glutamate metabolism
Organism: Firmicutes bacterium CAG:94 (metagenomic species pangenome msp_0467)
3 reactions.
The model file names no subsystems; reactions are grouped by the subsystem or pathway that their identifiers have in BiGG, VMH, KEGG or MetaCyc, so a group may be only a fragment of its pathway.

- L-Glutamate <=> D-Glutamate in the cytosol. L-Glutamate racemase (EC 5.1.1.3), no gene assigned.
- ATP + D-Glutamate + UDP-N-acetylmuramoyl-L-alanine => ADP + Phosphate + H+ + UDP-N-acetylmuramoyl-L-alanyl-D-glutamate in the cytosol. UDP-N-acetylmuramoyl-L-alanine:D-glutamate ligase(ADP-forming) (EC 6.3.2.9), no gene assigned.
- ATP + L-Alanine + UDP-MurNAc => ADP + Phosphate + H+ + UDP-N-acetylmuramoyl-L-alanine in the cytosol. UDP-N-acetylmuramate:L-alanine ligase (ADP-forming) (EC 6.3.2.8), no gene assigned.